D-fructuronate degradation in an organism or community that the file does not name
Subsystem of C_beijerinckii_791 (DriesClose/Validation-PaRMMoSaHN), a genome-scale metabolic model of an organism or community that the file does not name. It holds 7 reactions and 10 genes.

- NAD + D-Mannonate ⇌ H+ + NADH + D-Fructuronate in the cytosol. D-Mannonate:NAD+ 5-oxidoreductase (EC 1.1.1.57), encoded by HFBJIN_20750 or HFBJIN_23645.
- D-Mannonate → H2O + 2-keto-3-deoxygluconate in the cytosol. D-mannonate hydro-lyase (EC 4.2.1.8), encoded by HFBJIN_20755 or HFBJIN_23650.
- ATP + 2-keto-3-deoxygluconate → H+ + ADP + 2-Keto-3-deoxy-6-phosphogluconate in the cytosol. ATP:2-dehydro-3-deoxy-D-gluconate 6-phosphotransferase (EC 2.7.1.178, 2.7.1.45), encoded by HFBJIN_02605 or HFBJIN_09490 or HFBJIN_23595.
- 2-Keto-3-deoxy-6-phosphogluconate ⇌ Pyruvate + Glyceraldehyde3-phosphate in the cytosol. 2-dehydro-3-deoxy-D-gluconate-6-phosphate D-glyceraldehyde-3-phosphate-lyase (EC 4.1.2.55, 4.1.2.14), encoded by HFBJIN_02610 or HFBJIN_09485.
- 2-Dehydro-3-deoxy-D-galactonate 6-phosphate ⇌ Pyruvate + Glyceraldehyde3-phosphate in the cytosol. 2-dehydro-3-deoxy-D-galactonate-6-phosphate D-glyceraldehyde-3-phosphate-lyase (pyruvate-forming) (EC 4.1.2.55, 4.1.2.14), encoded by HFBJIN_02610 or HFBJIN_09485.
- (2R)-2-hydroxy-4-oxopentanedioate ⇌ Pyruvate + Glyoxalate in the cytosol. D-4-Hydroxy-2-oxoglutarate glyoxylate-lyase (EC 4.1.1.112, 4.1.1.3, 7.2.4.2), encoded by HFBJIN_25400 or HFBJIN_02610 or HFBJIN_09485.
- ATP + 2-keto-3-deoxygluconate → H+ + ADP + 2-Dehydro-3-deoxy-D-galactonate 6-phosphate in the cytosol. ATP:2-dehydro-3-deoxy-D-gluconate 6-phosphotransferase (EC 2.7.1.178, 2.7.1.45), encoded by HFBJIN_02605 or HFBJIN_09490 or HFBJIN_23595.

Genes: HFBJIN_02610, HFBJIN_09485, HFBJIN_02605, HFBJIN_09490, HFBJIN_23595, HFBJIN_20750, HFBJIN_23645, HFBJIN_20755, HFBJIN_23650, HFBJIN_25400